One subsystem of Aggregatibacter aphrophilus NJ8700 (cgj-tang/MAMBO_MCMC_run), a genome-scale metabolic model of Aggregatibacter aphrophilus NJ8700: 59 reactions and 61 genes.
The model file names no subsystems; reactions are grouped by the subsystem or pathway that their identifiers have in BiGG, VMH, KEGG or MetaCyc, so a group may be only a fragment of its pathway.

- N-acetyl-D-glucosamine [extracellular] + Phosphoenolpyruvate [cytosol] → N-acetyl-D-glucosamine 6-phosphate(2-) [cytosol] + pyruvate [cytosol]. N-Acetyl-D-glucosamine transport via PEP:Pyr PTS (EC 2.7.1.69), encoded by (g.2675.peg.1627 [g36] or g.2675.peg.1517 [g37]) and g.2675.peg.1253 [g38] and g.2675.peg.1373 [g39] and (g.2675.peg.1517 [g37] or g.2675.peg.1627 [g36]).
- Adenosylcobalamin [extracellular] + ATP [cytosol] + H2O [cytosol] → Adenosylcobalamin [cytosol] + ADP [cytosol] + H+ [cytosol] + phosphate [cytosol]. Adenosylcobalamin transport via ABC system, encoded by Unknown [g14] and g.2675.peg.1752 [g61] and Unknown [g14].
- Arbutin [extracellular] + Phosphoenolpyruvate [cytosol] → Arbutin 6-phosphate [cytosol] + pyruvate [cytosol]. arbutin transport via PEP:Pyr PTS, encoded by Unknown [g14] and g.2675.peg.1373 [g39] and Unknown [g14] and Unknown [g14] and g.2675.peg.1253 [g38].
- L-asparagine [extracellular] + H+ [extracellular] ⇌ L-asparagine [cytosol] + H+ [cytosol]. L-asparagine reversible transport via proton symport, encoded by g.2675.peg.746 [g118].
- ATP [cytosol] + Cob(II)alamin [extracellular] + H2O [cytosol] → ADP [cytosol] + Cob(II)alamin [cytosol] + H+ [cytosol] + phosphate [cytosol]. Cob(II)alamin transport via ABC system, encoded by Unknown [g14] and g.2675.peg.1752 [g61] and Unknown [g14].
- Co2+ [cytosol] ⇌ Co2+ [extracellular]. cobalt transport in/out via permease (no H+), encoded by g.2675.peg.1383 [g159].
- ATP [cytosol] + Fe2+ [extracellular] + H2O [cytosol] → ADP [cytosol] + Fe2+ [cytosol] + H+ [cytosol] + phosphate [cytosol]. iron (II) transport via ABC system, no gene assigned.
- ATP [cytosol] + Fe3+ [extracellular] + H2O [cytosol] → ADP [cytosol] + Fe3+ [cytosol] + H+ [cytosol] + phosphate [cytosol]. iron (III) transport via ABC system (EC 3.6.3.30), encoded by Unknown [g14].
- ATP [cytosol] + 2 Citrate [extracellular] + Fe3+ [extracellular] + H2O [cytosol] → ADP [cytosol] + 2 Citrate [cytosol] + Fe3+ [cytosol] + H+ [cytosol] + phosphate [cytosol]. iron (III) dicitrate transport via ABC system, encoded by g.2675.peg.715 [g247] or g.2675.peg.465 [g248] or g.2675.peg.610 [g249] or g.2675.peg.457 [g250].
- Folate [extracellular] + H+ [extracellular] ⇌ Folate [cytosol] + H+ [cytosol]. Folate transport via proton simport, encoded by Unknown [g14].
- D-Fructose [extracellular] + Phosphoenolpyruvate [cytosol] → D-Fructose 1-phosphate [cytosol] + pyruvate [cytosol]. D-fructose transport via PEP:Pyr PTS, encoded by g.2675.peg.1373 [g39] and g.2675.peg.981 [g262] and g.2675.peg.445 [g263] and g.2675.peg.981 [g262] and g.2675.peg.1253 [g38].
- Fumarate [extracellular] + H+ [extracellular] ⇌ Fumarate [cytosol] + H+ [cytosol]. fumarate reversible transport via symport, encoded by g.2675.peg.746 [g118] or g.2675.peg.1256 [g268].
- galactitol [extracellular] + Phosphoenolpyruvate [cytosol] → Galactitol 1-phosphate [cytosol] + pyruvate [cytosol]. Galactitol transport via PEP:Pyr PTS, encoded by Unknown [g14] and Unknown [g14] and Unknown [g14] and g.2675.peg.1253 [g38] and g.2675.peg.1373 [g39].
- ATP [cytosol] + D-Galactose [extracellular] + H2O [cytosol] → ADP [cytosol] + D-Galactose [cytosol] + H+ [cytosol] + phosphate [cytosol]. D-galactose transport via ABC system (EC 3.6.3.17), encoded by g.2675.peg.834 [g288] and g.2675.peg.385 [g289] and g.2675.peg.68 [g290].
- D-Glucosamine [extracellular] + Phosphoenolpyruvate [cytosol] → D-Glucosamine 6-phosphate [cytosol] + pyruvate [cytosol]. D-glucosamine transport via PEP:Pyr PTS, encoded by g.2675.peg.1253 [g38] and g.2675.peg.1373 [g39].
- D-glucose [extracellular] + Phosphoenolpyruvate [cytosol] → D-Glucose 6-phosphate [cytosol] + pyruvate [cytosol]. D-glucose transport via PEP:Pyr PTS, encoded by (g.2675.peg.1344 [g301] and Unknown [g14] and Unknown [g14]) or (Unknown [g14] and g.2675.peg.1344 [g301] and g.2675.peg.1373 [g39] and g.2675.peg.1253 [g38] and Unknown [g14]) or (g.2675.peg.1643 [g302] and g.2675.peg.1643 [g302]).
- L-glutamate(1-) [extracellular] + H+ [extracellular] ⇌ L-glutamate(1-) [cytosol] + H+ [cytosol]. L-glutamate transport via proton symport, reversible, no gene assigned.
- ATP [cytosol] + Gly-Cys [extracellular] + H2O [cytosol] → ADP [cytosol] + Gly-Cys [cytosol] + H+ [cytosol] + phosphate [cytosol]. Gly-Cys ABC transporter, encoded by g.2675.peg.727 [g83] or g.2675.peg.988 [g84] or g.2675.peg.844 [g85] or g.2675.peg.836 [g86] or g.2675.peg.1842 [g87].
- ATP [cytosol] + Glycyl-L-tyrosine [extracellular] + H2O [cytosol] → ADP [cytosol] + Glycyl-L-tyrosine [cytosol] + H+ [cytosol] + phosphate [cytosol]. Glycyl-L-tyrosine transport via ABC system, encoded by g.2675.peg.727 [g83] or g.2675.peg.988 [g84] or g.2675.peg.844 [g85] or g.2675.peg.836 [g86] or g.2675.peg.1842 [g87].
- H+ [extracellular] + Hexadecanoate (n-C16:0) [extracellular] → H+ [cytosol] + Hexadecanoate (n-C16:0) [cytosol]. Hexadecanoate transport via proton symport, encoded by g.2675.peg.249 [g338] or g.2675.peg.151 [g339].
- H+ [extracellular] + L-histidine [extracellular] ⇌ H+ [cytosol] + L-histidine [cytosol]. L-histidine reversible transport via proton symport, no gene assigned.
- H+ [extracellular] + L-isoleucine [extracellular] ⇌ H+ [cytosol] + L-isoleucine [cytosol]. L-isoleucine reversible transport via proton symport, encoded by g.2675.peg.930 [g367] or g.2675.peg.433 [g368].
- H+ [extracellular] + L-leucine [extracellular] ⇌ H+ [cytosol] + L-leucine [cytosol]. L-leucine reversible transport via proton symport, encoded by g.2675.peg.433 [g368] or g.2675.peg.930 [g367].
- ATP [cytosol] + H2O [cytosol] + Maltohexaose [extracellular] → ADP [cytosol] + H+ [cytosol] + Maltohexaose [cytosol] + phosphate [cytosol]. maltohexaose transport via ABC system, encoded by g.2675.peg.2095 [g394] or g.2675.peg.2109 [g395] or g.2675.peg.2205 [g396] or g.2675.peg.2138 [g397] or g.2675.peg.2038 [g398] or g.2675.peg.2153 [g399].
- ATP [cytosol] + H2O [cytosol] + maltotriose [extracellular] → ADP [cytosol] + H+ [cytosol] + maltotriose [cytosol] + phosphate [cytosol]. Maltotriose transport via ABC system (EC 3.6.3), encoded by g.2675.peg.2095 [g394] or (g.2675.peg.2138 [g397] and (g.2675.peg.2153 [g399] or g.2675.peg.2038 [g398]) and g.2675.peg.2205 [g396] and g.2675.peg.2109 [g395]).
- ATP [cytosol] + H2O [cytosol] + Maltose [extracellular] → ADP [cytosol] + H+ [cytosol] + Maltose [cytosol] + phosphate [cytosol]. maltose transport via ABC system (EC 3.6.3.19), encoded by g.2675.peg.2095 [g394] or g.2675.peg.2138 [g397] or (g.2675.peg.2109 [g395] and g.2675.peg.2205 [g396] and (g.2675.peg.2153 [g399] or g.2675.peg.2038 [g398])).
- Maltose [extracellular] + Phosphoenolpyruvate [cytosol] → Maltose 6-phosphate [cytosol] + pyruvate [cytosol]. maltose transport via PEP:Pyr PTS, encoded by g.2675.peg.2095 [g394] or (g.2675.peg.1643 [g302] and g.2675.peg.1373 [g39] and g.2675.peg.1643 [g302] and g.2675.peg.1253 [g38]).
- H+ [extracellular] + (S)-malate(2-) [extracellular] ⇌ H+ [cytosol] + (S)-malate(2-) [cytosol]. L-malate reversible transport via proton symport, encoded by g.2675.peg.746 [g118].
- D-Mannose [extracellular] + Phosphoenolpyruvate [cytosol] → D-Mannose 6-phosphate [cytosol] + pyruvate [cytosol]. D-mannose transport via PEP:Pyr PTS, encoded by g.2675.peg.305 [g400] or (g.2675.peg.375 [g401] and g.2675.peg.375 [g401] and g.2675.peg.1373 [g39] and g.2675.peg.30 [g402] and g.2675.peg.1253 [g38]).
- ATP [cytosol] + H2O [cytosol] + D-Methionine [extracellular] → ADP [cytosol] + H+ [cytosol] + D-Methionine [cytosol] + phosphate [cytosol]. D-methionine transport via ABC system, encoded by g.2675.peg.1218 [g411] and Unknown [g14] and g.2675.peg.1629 [g412].
- ATP [cytosol] + H2O [cytosol] + L-Methionine Sulfoxide [extracellular] → ADP [cytosol] + H+ [cytosol] + L-Methionine Sulfoxide [cytosol] + phosphate [cytosol]. L-methionine S-oxide transport via ABC system, encoded by g.2675.peg.1629 [g412] and Unknown [g14] and g.2675.peg.1218 [g411].
- ATP [cytosol] + H2O [cytosol] + L-methionine-R-sulfoxide [extracellular] → ADP [cytosol] + H+ [cytosol] + L-methionine-R-sulfoxide [cytosol] + phosphate [cytosol]. L-methionine R-oxide transport via ABC system, encoded by Unknown [g14] and g.2675.peg.1218 [g411] and g.2675.peg.1629 [g412].
- ATP [cytosol] + H2O [cytosol] + L-methionine [extracellular] → ADP [cytosol] + H+ [cytosol] + L-methionine [cytosol] + phosphate [cytosol]. L-methionine transport via ABC system, encoded by Unknown [g14] and g.2675.peg.1629 [g412] and g.2675.peg.1218 [g411].
- D-Mannitol [extracellular] + Phosphoenolpyruvate [cytosol] → D-Mannitol 1-phosphate [cytosol] + pyruvate [cytosol]. mannitol transport via PEP:Pyr PTS, encoded by g.2675.peg.1253 [g38] and Unknown [g14] and g.2675.peg.1373 [g39] and Unknown [g14] and Unknown [g14].
- ATP [cytosol] + H2O [cytosol] + Mn2+ [extracellular] → ADP [cytosol] + H+ [cytosol] + Mn2+ [cytosol] + phosphate [cytosol]. manganese transport via ABC system (EC 3.6.3.35), encoded by g.2675.peg.1969 [g420] and g.2675.peg.1614 [g421] and g.2675.peg.1860 [g422] and g.2675.peg.1767 [g423].
- H+ [extracellular] + octadecanoate (n-C18:0) [extracellular] → H+ [cytosol] + octadecanoate (n-C18:0) [cytosol]. Octadecanoate transport via proton symport, encoded by g.2675.peg.151 [g339] or g.2675.peg.249 [g338].
- H+ [extracellular] + L-phenylalanine [extracellular] ⇌ H+ [cytosol] + L-phenylalanine [cytosol]. L-phenylalanine reversible transport via proton symport, no gene assigned.
- ATP [cytosol] + H2O [cytosol] + phosphate [extracellular] → ADP [cytosol] + H+ [cytosol] + 2 phosphate [cytosol]. phosphate transport via ABC system (EC 3.6.3.27), no gene assigned.
- propionate [cytosol] → propionate [extracellular]. propionate transporter, irreversible, no gene assigned.
- Phosphoenolpyruvate [cytosol] + Salicin [extracellular] → pyruvate [cytosol] + Salicin 6-phosphate [cytosol]. salicin transport via PEP:Pyr PTS, encoded by Unknown [g14] and g.2675.peg.1253 [g38] and Unknown [g14] and g.2675.peg.1373 [g39] and Unknown [g14].
- H+ [extracellular] + L-serine [extracellular] ⇌ H+ [cytosol] + L-serine [cytosol]. L-serine reversible transport via proton symport, no gene assigned.
- ATP [cytosol] + H2O [cytosol] + Spermidine [extracellular] → ADP [cytosol] + H+ [cytosol] + phosphate [cytosol] + Spermidine [cytosol]. spermidine transport via ABC system (EC 3.6.3.31), encoded by Unknown [g14].
- Phosphoenolpyruvate [cytosol] + Sucrose [extracellular] → pyruvate [cytosol] + Sucrose 6-phosphate [cytosol]. sucrose transport via PEP:Pyr PTS (EC 2.7.1.69), encoded by g.2675.peg.1253 [g38] and g.2675.peg.1373 [g39] and g.2675.peg.494 [g553] and g.2675.peg.494 [g553].
- ATP [cytosol] + H2O [cytosol] + sulfate [extracellular] → ADP [cytosol] + H+ [cytosol] + phosphate [cytosol] + sulfate [cytosol]. sulfate transport via ABC system (EC 3.6.3.25), encoded by g.2675.peg.1091 [g555] or (Unknown [g14] and Unknown [g14] and Unknown [g14] and g.2675.peg.1887 [g556]).
- ATP [cytosol] + H2O [cytosol] + Thiamin [extracellular] → ADP [cytosol] + H+ [cytosol] + phosphate [cytosol] + Thiamin [cytosol]. thiamine transport via ABC system, encoded by g.2675.peg.1259 [g565] and g.2675.peg.1100 [g566] and g.2675.peg.1405 [g567].
- H+ [extracellular] + L-threonine [extracellular] ⇌ H+ [cytosol] + L-threonine [cytosol]. L-threonine reversible transport via proton symport, no gene assigned.
- Phosphoenolpyruvate [cytosol] + Trehalose [extracellular] → pyruvate [cytosol] + alpha,alpha-Trehalose 6-phosphate [cytosol]. trehalose transport via PEP:Pyr PTS (EC 2.7.1.69), encoded by g.2675.peg.1373 [g39] and g.2675.peg.1253 [g38] and g.2675.peg.2124 [g580] and g.2675.peg.2124 [g580].
- H+ [extracellular] + L-tryptophan [extracellular] ⇌ H+ [cytosol] + L-tryptophan [cytosol]. L-tryptophan reversible transport via proton symport, encoded by g.2675.peg.18 [g584].
- ATP [cytosol] + H2O [cytosol] + thiosulfate(2-) [extracellular] → ADP [cytosol] + H+ [cytosol] + phosphate [cytosol] + thiosulfate(2-) [cytosol]. thiosulfate transport via ABC system (EC 3.6.3.25), encoded by g.2675.peg.1887 [g556].
- H+ [extracellular] + tetradecanoate (n-C14:0) [extracellular] → H+ [cytosol] + tetradecanoate (n-C14:0) [cytosol]. Tetradecanoate transport via proton symport, encoded by g.2675.peg.249 [g338] or g.2675.peg.151 [g339].
- H+ [extracellular] + L-tyrosine [extracellular] ⇌ H+ [cytosol] + L-tyrosine [cytosol]. L-tyrosine reversible transport via proton symport, encoded by g.2675.peg.741 [g586] or g.2675.peg.498 [g587] or g.2675.peg.605 [g588].
- H+ [extracellular] + uracil [extracellular] → H+ [cytosol] + uracil [cytosol]. uracil transport in via proton symport, encoded by g.2675.peg.122 [g608].
- H+ [extracellular] + L-valine [extracellular] ⇌ H+ [cytosol] + L-valine [cytosol]. L-valine reversible transport via proton symport, encoded by g.2675.peg.930 [g367] or g.2675.peg.433 [g368].
- H+ [extracellular] + Xanthine [extracellular] → H+ [cytosol] + Xanthine [cytosol]. xanthine transport in via proton symport, encoded by g.2675.peg.1835 [g610].
- ATP [cytosol] + H2O [cytosol] + Zinc [extracellular] → ADP [cytosol] + H+ [cytosol] + phosphate [cytosol] + Zinc [cytosol]. zinc transport via ABC system (EC 3.6.3.5), encoded by g.2675.peg.1630 [g619] and g.2675.peg.1089 [g620] and g.2675.peg.962 [g621].
- ATP [cytosol] + Cu2+ [extracellular] + H2O [cytosol] → ADP [cytosol] + Cu2+ [cytosol] + H+ [cytosol] + phosphate [cytosol]. Copper transport via ABC system (EC 3.6.3.4), encoded by g.2675.peg.454 [g174].
- ATP [cytosol] + Cu2+ [cytosol] + H2O [cytosol] → ADP [cytosol] + Cu2+ [extracellular] + H+ [cytosol] + phosphate [cytosol]. Copper export via ATPase (EC 3.6.3, 3.6.3.4), encoded by g.2675.peg.454 [g174].
- ATP [cytosol] + H2O [cytosol] + magnesium [extracellular] → ADP [cytosol] + H+ [cytosol] + magnesium [cytosol] + phosphate [cytosol]. magnesium transport via ABC system (EC 3.6.3.2), encoded by Unknown [g14].
- magnesium [cytosol] ⇌ magnesium [extracellular]. magnesium transport in/out via permease (no H+), encoded by g.2675.peg.1383 [g159].

Subsystem: Transport